Pseudomonas putida KT2440 (brsynth/rptools): metacyc:3-hydroxypropanoate/4-hydroxybutanate cycle
Organism: Pseudomonas putida KT2440
5 reactions and 10 genes.

- H(+) + malonyl-CoA + ADP + phosphate <=> acetyl-CoA + ATP + hydrogencarbonate in the cytoplasm. R1BD00C68 (EC 6.4.1.2), encoded by ACCA_PSEPK and ACCD_PSEPK and Q88QD5_PSEPK and Q88QD6_PSEPK.
- CoA + acetoacetyl-CoA <=> 2 acetyl-CoA in the cytoplasm. R43732CB3_2 (EC 2.3.1.9), encoded by Q88L84_PSEPK.
- H2O + (2E)-butenoyl-CoA <=> (3S)-hydroxybutanoyl-CoA in the cytoplasm. R2460D271 (EC 4.2.1.150, 4.2.1.17, 4.2.1.55), encoded by FADB_PSEPK or Q88KS2_PSEPK.
- (3S)-hydroxybutanoyl-CoA + NAD(+) => H(+) + NADH + acetoacetyl-CoA in the cytoplasm. RDE884053 (EC 1.1.1.35), encoded by FADB_PSEPK or Q88KS5_PSEPK.
- CoA + acetoacetyl-CoA => 2 acetyl-CoA in the cytoplasm. R43732CB3_1 (EC 2.3.1.9), encoded by FADA_PSEPK or Q88KS4_PSEPK.

Genes: ACCA_PSEPK, ACCD_PSEPK, Q88QD5_PSEPK, Q88QD6_PSEPK, FADB_PSEPK, Q88KS2_PSEPK, FADA_PSEPK, Q88KS4_PSEPK, Q88L84_PSEPK, Q88KS5_PSEPK